Pyrimidine synthesis in Staphylococcus aureus M0648
Subsystem of AGORA2 Staphylococcus aureus M0648, a genome-scale metabolic model of Staphylococcus aureus M0648, version 2.01. It holds 23 reactions and 14 genes.

reaction | equation | compartment | EC | gene rule | PMID
CBPS: Carbamoyl-Phosphate Synthase (Glutamine-Hydrolysing) | 2 ATP + L-glutamine + H2O + Bicarbonate => 2 ADP + Carbamoyl phosphate + L-glutamate + 2 H+ + phosphate | cytosol | 6.3.5.5 | 1213721.3.1802_4.peg or 1213721.3.1803_1.peg | -
ASPCT: aspartate carbamoyltransferase | L-aspartate + Carbamoyl phosphate => N-Carbamoyl-L-aspartate + H+ + phosphate | cytosol | 2.1.3.2 | 1213721.3.1800_5.peg | -
DHORTS: Dihydroorotase | (S)-dihydroorotate + H2O <=> N-Carbamoyl-L-aspartate + H+ | cytosol | 3.5.2.3 | 1213721.3.1801_6.peg | -
CTPS2: CTP Synthase (Glutamine) | ATP + L-glutamine + H2O + UTP => ADP + CTP + L-glutamate + 2 H+ + phosphate | cytosol | 6.3.4.2 | 1213721.3.65_19.peg | -
DHORD2: dihydoorotic acid dehydrogenase (quinone8) | (S)-dihydroorotate + Ubiquinone-8 => Orotate + Ubiquinol-8 | cytosol | 1.3.5.2 | 1213721.3.518_12.peg | -
OROTPT: Orotidine-5-phosphate pyrophosphate phosphoribosyltransferase | Orotate + 5-Phospho-alpha-D-ribose 1-diphosphate => Orotidine 5-phosphate + Diphosphate | cytosol | 2.4.2.10 | 1213721.3.1805_13.peg | -
OMPDC: Orotidine-5-Phosphate Decarboxylase | H+ + Orotidine 5-phosphate => CO2 + UMP | cytosol | 4.1.1.23 | 1213721.3.1804_14.peg | -
DHORD5: dihydroorotic acid (menaquinone-8) | (S)-dihydroorotate + Menaquinone 8 => Menaquinol 8 + Orotate | cytosol | 1.3.5.2 | 1213721.3.518_12.peg | -
URIK1: Uridine Kinase (ATP:Uridine) | ATP + Uridine => ADP + H+ + UMP | cytosol | 2.7.1.213, 2.7.1.48 | B457_RS15560 | -
URIK10: cytidine kinase (dCTP:Cytidine) | Cytidine + dCTP => CMP + dCDP + H+ | cytosol | 2.7.1.48 | B457_RS15560 | -
URIK11: cytidine kinase (dUTP:Cytidine) | Cytidine + dUTP => CMP + dUDP + H+ | cytosol | 2.7.1.48 | B457_RS15560 | -
URIK12: cytidine kinase (dATP:Cytidine) | Cytidine + dATP => CMP + dADP + H+ | cytosol | 2.7.1.48 | B457_RS15560 | -
URIK13: cytidine kinase (dGTP:Cytidine) | Cytidine + dGTP => CMP + dGDP + H+ | cytosol | 2.7.1.48 | B457_RS15560 | -
URIK14: cytidine kinase (dTTP:Cytidine) | Cytidine + dTTP => CMP + dTDP + H+ | cytosol | 2.7.1.48 | B457_RS15560 | -
URIK2: uridine kinase (GTP:Uridine) | GTP + Uridine => GDP + H+ + UMP | cytosol | 2.7.1.48 | B457_RS15560 | -
URIK3: uridine kinase (ITP:Uridine) | ITP(3-) + Uridine => H+ + IDP(3-) + UMP | cytosol | 2.7.1.48 | B457_RS15560 | -
URIK4: uridine kinase (UTP:Uridine) | Uridine + UTP => H+ + UDP + UMP | cytosol | 2.7.1.48 | B457_RS15560 | -
URIK5: uridine kinase (dCTP:Uridine) | dCTP + Uridine => dCDP + H+ + UMP | cytosol | 2.7.1.48 | B457_RS15560 | -
URIK6: uridine kinase (dUTP:Uridine) | dUTP + Uridine => dUDP + H+ + UMP | cytosol | 2.7.1.48 | B457_RS15560 | -
URIK7: uridine kinase (dATP:Uridine) | dATP + Uridine => dADP + H+ + UMP | cytosol | 2.7.1.48 | B457_RS15560 | -
URIK8: uridine kinase (dGTP:Uridine) | dGTP + Uridine => dGDP + H+ + UMP | cytosol | 2.7.1.48 | B457_RS15560 | -
URIK9: uridine kinase (dTTP:Uridine) | dTTP + Uridine => dTDP + H+ + UMP | cytosol | 2.7.1.48 | B457_RS15560 | -
YUMPS: yUMP synthetase | alpha-D-Ribose 5-phosphate + uracil <=> H2O + Pseudouridine 5-phosphate | cytosol | 4.2.1.70 | (B457_RS13630 and B457_RS04885) or unknown genes and B457_RS16210 and B457_RS14980 and B457_RS13260 and unknown gene) | -

Genes: 1213721.3.1800_5.peg, 1213721.3.1802_4.peg, 1213721.3.1803_1.peg, 1213721.3.65_19.peg, 1213721.3.518_12.peg, 1213721.3.1801_6.peg, 1213721.3.1804_14.peg, 1213721.3.1805_13.peg, B457_RS15560, B457_RS13630, B457_RS04885, B457_RS16210, B457_RS14980, B457_RS13260